Path2Models BMID000000141393: Carbon fixation in photosynthetic organisms
Organism: Acidobacterium capsulatum (strain ATCC 51196 / DSM 11244 / JCM 7670)
19 reactions and 26 genes.
The model assigns no subsystems; reactions are grouped by the KEGG pathway of their KEGG reaction, so a group may be only a fragment of its pathway. Arrows are two-way because the pipeline did not curate directions.

1. ATP:3-phospho-D-glycerate 1-phosphotransferase (MNXR4189_i), EC 2.7.2.3
   3-phosphonato-D-glyceroyl phosphate(4-) + ADP ⇌ 3-phospho-D-glycerate + ATP  (intracellular)
   Genes: ACP_0631 or MetaCyc_GKF4_621_MONOMER
   KEGG R01512

2. D-glyceraldehyde-3-phosphate:NADP+ oxidoreductase (phosphorylating) (MNXR2550_i), EC 1.2.1.13, 1.2.1.59
   H(+) + 3-phosphonato-D-glyceroyl phosphate(4-) + NADPH ⇌ NADP(+) + D-glyceraldehyde 3-phosphate + phosphate  (intracellular)
   Genes: ACP_0629
   KEGG R01063

3. D-glyceraldehyde-3-phosphate:NAD+ oxidoreductase (phosphorylating) (MNXR2549_i), EC 1.2.1.12, 1.2.1.13, 1.2.1.59
   H(+) + NADH(2-) + 3-phosphonato-D-glyceroyl phosphate(4-) ⇌ D-glyceraldehyde 3-phosphate + NAD(+) + phosphate  (intracellular)
   Genes: ACP_0629 or MetaCyc_GKF4_619_MONOMER
   KEGG R01061

4. D-glyceraldehyde-3-phosphate aldose-ketose-isomerase (MNXR5115_i), EC 5.3.1.1
   glycerone phosphate ⇌ D-glyceraldehyde 3-phosphate  (intracellular)
   Genes: ACP_0634 or MetaCyc_GKF4_624_MONOMER
   KEGG R01015

5. Sedoheptulose-7-phosphate:D-glyceraldehyde-3-phosphate glycolaldehyde transferase (MNXR56324_i), EC 2.2.1.1
   sedoheptulose 7-phosphate(2-) + D-glyceraldehyde 3-phosphate ⇌ D-xylulose 5-phosphate(2-) + D-ribose 5-phosphate  (intracellular)
   Genes: ACP_2276 or MetaCyc_GKF4_2228_MONOMER
   KEGG R01641

6. D-ribose-5-phosphate aldose-ketose-isomerase (MNXR55894_i), EC 5.3.1.20, 5.3.1.6
   D-ribulose 5-phosphate(2-) ⇌ D-ribose 5-phosphate  (intracellular)
   Genes: ACP_2277 or MetaCyc_GKF4_2229_MONOMER
   KEGG R01056

7. D-Ribulose-5-phosphate 3-epimerase (MNXR4653_i), EC 5.1.3.1
   D-xylulose 5-phosphate(2-) ⇌ D-ribulose 5-phosphate(2-)  (intracellular)
   Genes: ACP_2585 or MetaCyc_GKF4_2533_MONOMER
   KEGG R01529

8. D-Fructose 6-phosphate:D-glyceraldehyde-3-phosphate glycolaldehyde transferase (MNXR35646_i), EC 2.2.1.1
   D-xylulose 5-phosphate(2-) + D-erythrose 4-phosphate(2-) ⇌ D-glyceraldehyde 3-phosphate + beta-D-fructofuranose 6-phosphate(2-)  (intracellular)
   Genes: ACP_2276 or MetaCyc_GKF4_2228_MONOMER
   KEGG R01067, R01830

9. D-Xylulose 5-phosphate D-glyceraldehyde-3-phosphate-lyase (adding phosphate; acetyl-phosphate-forming) (MNXR5894_i), EC 4.1.2.22, 4.1.2.9
   H2O + acetyl phosphate(2-) + D-glyceraldehyde 3-phosphate ⇌ D-xylulose 5-phosphate(2-) + phosphate  (intracellular)
   Genes: MetaCyc_GKF4_2190_MONOMER
   KEGG R01621

10. D-fructose-1,6-bisphosphate D-glyceraldehyde-3-phosphate-lyase (glycerone-phosphate-forming) (MNXR2184_i), EC 4.1.2.13
   D-fructofuranose 1,6-bisphosphate(4-) ⇌ D-glyceraldehyde 3-phosphate + glycerone phosphate  (intracellular)
   KEGG R01068, R01070

11. D-Fructose-1,6-bisphosphate 1-phosphohydrolase (MNXR39683_i), EC 3.1.3.11
   H2O + D-fructofuranose 1,6-bisphosphate(4-) ⇌ beta-D-fructofuranose 6-phosphate(2-) + phosphate  (intracellular)
   Genes: ACP_0125
   KEGG R00762, R04780

12. (S)-malate:NAD+ oxidoreductase (MNXR3464_i), EC 1.1.1.299, 1.1.1.37, 1.1.1.38
   H(+) + NADH(2-) + oxaloacetate ⇌ NAD(+) + (S)-malate  (intracellular)
   Genes: ACP_0090 or MetaCyc_GKF4_90_MONOMER
   KEGG R00342

13. (S)-malate:NAD+ oxidoreductase (decarboxylating) (MNXR3470_i), EC 1.1.1.38, 1.1.1.39, 1.1.1.40, 4.1.1.3
   NAD(+) + (S)-malate ⇌ NADH(2-) + CO(2) + pyruvate  (intracellular)
   Genes: ACP_2736 or MetaCyc_GKF4_2685_MONOMER
   KEGG R00214

14. ATP:oxaloacetate carboxy-lyase (transphosphorylating;phosphoenolpyruvate-forming) (MNXR4383_i), EC 4.1.1.49
   CO(2) + ADP + phosphoenolpyruvate ⇌ ATP + oxaloacetate  (intracellular)
   Genes: ACP_2868 or ACP_3068 or MetaCyc_GKF4_2814_MONOMER
   KEGG R00341

15. L-Aspartate:2-oxoglutarate aminotransferase (MNXR32641_i), EC 2.6.1.1
   oxaloacetate + L-glutamate ⇌ 2-oxoglutarate + L-aspartate(1-)  (intracellular)
   Genes: ACP_2334 or ACP_3309 or MetaCyc_GKF4_2286_MONOMER or MetaCyc_GKF4_3256_MONOMER
   KEGG R00355

16. L-Alanine:2-oxoglutarate aminotransferase (MNXR32635_i), EC 2.6.1.2
   pyruvate + L-glutamate ⇌ 2-oxoglutarate + L-alanine zwitterion  (intracellular)
   Genes: ACP_1690
   KEGG R00258

17. phosphate:oxaloacetate carboxy-lyase (adding phosphate;phosphoenolpyruvate-forming) (MNXR4381_i), EC 4.1.1.31
   H(+) + oxaloacetate + phosphate ⇌ CO(2) + H2O + phosphoenolpyruvate  (intracellular)
   Genes: ACP_3068 or ACP_2868
   KEGG R00345

18. (S)-Malate:NADP+ oxidoreductase(oxaloacetate-decarboxylating) (MNXR3471_i), EC 1.1.1.38, 1.1.1.39, 1.1.1.40, 4.1.1.3
   CO(2) + pyruvate + NADPH ⇌ NADP(+) + (S)-malate  (intracellular)
   Genes: MetaCyc_GKF4_2685_MONOMER
   KEGG R00216

19. (S)-malate:NADP+ oxidoreductase (MNXR3468_i), EC 1.1.1.299, 1.1.1.82
   H(+) + oxaloacetate + NADPH ⇌ NADP(+) + (S)-malate  (intracellular)
   Genes: ACP_0090
   KEGG R00343

Genes: ACP_0629, MetaCyc_GKF4_619_MONOMER, ACP_0634, MetaCyc_GKF4_624_MONOMER, ACP_0631, MetaCyc_GKF4_621_MONOMER, ACP_2868, ACP_3068, MetaCyc_GKF4_2814_MONOMER, ACP_0090, MetaCyc_GKF4_90_MONOMER, ACP_2276, MetaCyc_GKF4_2228_MONOMER, ACP_2277, MetaCyc_GKF4_2229_MONOMER, ACP_2585, MetaCyc_GKF4_2533_MONOMER, ACP_2334, ACP_3309, MetaCyc_GKF4_2286_MONOMER, MetaCyc_GKF4_3256_MONOMER, ACP_2736, MetaCyc_GKF4_2685_MONOMER, ACP_0125, ACP_1690, MetaCyc_GKF4_2190_MONOMER